One subsystem of 796942.0 (lanl/friendlyNets), a genome-scale metabolic model of Stomatobaculum longum: 3 reactions and 3 genes.
The model file names no subsystems; reactions are grouped by the subsystem or pathway that their identifiers have in BiGG, VMH, KEGG or MetaCyc, so a group may be only a fragment of its pathway.

1. alanine racemase, EC 5.1.1.1
   L-Alanine <=> D-Alanine  (cytosol)
   Genes: EHO15965.1

2. D-Alanine:2-oxoglutarate aminotransferase, EC 2.6.1.21
   D-Alanine + 2-Oxoglutarate <=> D-Glutamate + Pyruvate  (cytosol)
   Genes: EHO16059.1

3. D-AlanineD-Alanine ligase (ADP-forming), EC 6.3.2.4
   ATP + 2 D-Alanine => ADP + Phosphate + H+ + Ala-Ala  (cytosol)
   Genes: EHO16489.1

Subsystem: D-Alanine metabolism